One subsystem of AGORA2 Enterococcus faecalis Merz204, a genome-scale metabolic model of Enterococcus faecalis Merz204, version 2.01: 177 reactions and 196 genes (part 1 of 2).

1. 1,5-Diaminopentane (cadaverine) export
   1,5-Diaminopentane [cytosol] -> 1,5-Diaminopentane [extracellular space]

2. 2-Oxobutanoate transport via proton symport, reversible
   2-Oxobutanoate [extracellular space] + H+ [extracellular space] <-> 2-Oxobutanoate [cytosol] + H+ [cytosol]

3. 4-aminobenzoic acid transport via proton symport
   4-Aminobenzoate [extracellular space] + H+ [extracellular space] -> 4-Aminobenzoate [cytosol] + H+ [cytosol]

4. 5-Fluorouracil transport via Faciliated Diffusion
   5-Fluorouracil [extracellular space] <-> 5-Fluorouracil [cytosol]

5. Acetaldehyde Reversible Transport
   Acetaldehyde [extracellular space] <-> Acetaldehyde [cytosol]

6. N-acetylglucosamine transport via proton symport irreversible
   N-acetyl-D-glucosamine [extracellular space] + H+ [extracellular space] -> N-acetyl-D-glucosamine [cytosol] + H+ [cytosol]

7. N-Acetyl-D-glucosamine transport via PEP:Pyr PTS, EC 2.7.1.69
   N-acetyl-D-glucosamine [extracellular space] + Phosphoenolpyruvate [cytosol] -> N-acetyl-D-glucosamine 6-phosphate(2-) [cytosol] + Pyruvate [cytosol]
   Genes: (WU7_RS06195 or WU7_RS10665 or WU7_RS06200) and (WU7_RS06195 or WU7_RS10665 or WU7_RS06200) and unknown gene and WU7_RS06995

8. Transport of Pyruvate Reversible via Proton Symport
   H+ [extracellular space] + Pyruvate [extracellular space] <-> H+ [cytosol] + Pyruvate [cytosol]

9. R acetoin diffusion
   (R)-Acetoin [extracellular space] <-> (R)-Acetoin [cytosol]

10. acetate transporter
   Acetate [extracellular space] <-> Acetate [cytosol]

11. adenine transport in via proton symport
   Adenine [extracellular space] + H+ [extracellular space] -> Adenine [cytosol] + H+ [cytosol]

12. Adenosine Transport Cnt3
   Adenosine [extracellular space] + H+ [extracellular space] <-> Adenosine [cytosol] + H+ [cytosol]

13. Adenosylcobalamin transport via ABC system
   Adenosylcobalamin [extracellular space] + ATP [cytosol] + H2O [cytosol] -> Adenosylcobalamin [cytosol] + ADP [cytosol] + H+ [cytosol] + phosphate [cytosol]
   Genes: 1169249.3.1547_54.peg or 1169249.3.1548_56.peg

14. L-alanyl-L-aspartate transport via ABC system
   L-alanyl-L-aspartate [extracellular space] + ATP [cytosol] + H2O [cytosol] -> ADP [cytosol] + L-alanyl-L-aspartate [cytosol] + H+ [cytosol] + phosphate [cytosol]
   Genes: (WU7_RS16970 or WU7_RS07930) or (WU7_RS07920 or WU7_RS16960) or (WU7_RS07925 or WU7_RS16975) or (WU7_RS12005 or WU7_RS16875 or WU7_RS07905 or WU7_RS03975 or WU7_RS14930 or WU7_RS06375 or WU7_RS06380 or WU7_RS16955 or WU7_RS10655 or WU7_RS16685 or WU7_RS07455 or WU7_RS08760)

15. L-alanyl-L-glutamine transport via ABC system
   L-alanyl-L-glutamine [extracellular space] + ATP [cytosol] + H2O [cytosol] -> ADP [cytosol] + L-alanyl-L-glutamine [cytosol] + H+ [cytosol] + phosphate [cytosol]
   Genes: (WU7_RS16970 or WU7_RS07930) or (WU7_RS07920 or WU7_RS16960) or (WU7_RS16975 or WU7_RS07925) or (WU7_RS12005 or WU7_RS08760 or WU7_RS07455 or WU7_RS16685 or WU7_RS10655 or WU7_RS16955 or WU7_RS06380 or WU7_RS14930 or WU7_RS03975 or WU7_RS06375 or WU7_RS16875 or WU7_RS07905)

16. L-alanyl-L-glutamate transport via ABC system
   L-alanyl-L-glutamate [extracellular space] + ATP [cytosol] + H2O [cytosol] -> ADP [cytosol] + L-alanyl-L-glutamate [cytosol] + H+ [cytosol] + phosphate [cytosol]
   Genes: (WU7_RS07930 or WU7_RS16970) or (WU7_RS07920 or WU7_RS16960) or (WU7_RS07925 or WU7_RS16975) or (WU7_RS07455 or WU7_RS08760 or WU7_RS16685 or WU7_RS10655 or WU7_RS16955 or WU7_RS06380 or WU7_RS14930 or WU7_RS03975 or WU7_RS06375 or WU7_RS16875 or WU7_RS07905 or WU7_RS12005)

17. L-alanylglycine transport via ABC system
   L-alanylglycine [extracellular space] + ATP [cytosol] + H2O [cytosol] -> ADP [cytosol] + L-alanylglycine [cytosol] + H+ [cytosol] + phosphate [cytosol]
   Genes: (WU7_RS16970 or WU7_RS07930) or (WU7_RS07920 or WU7_RS16960) or (WU7_RS16975 or WU7_RS07925) or (WU7_RS12005 or WU7_RS16685 or WU7_RS10655 or WU7_RS07455 or WU7_RS08760 or WU7_RS16955 or WU7_RS06375 or WU7_RS14930 or WU7_RS03975 or WU7_RS06380 or WU7_RS16875 or WU7_RS07905)

18. L-alanyl-L-histidine transport via ABC system
   L-alanyl-L-histidine [extracellular space] + ATP [cytosol] + H2O [cytosol] -> ADP [cytosol] + L-alanyl-L-histidine [cytosol] + H+ [cytosol] + phosphate [cytosol]
   Genes: (WU7_RS16970 or WU7_RS07930) or (WU7_RS16960 or WU7_RS07920) or (WU7_RS07925 or WU7_RS16975) or (WU7_RS12005 or WU7_RS16955 or WU7_RS10655 or WU7_RS16685 or WU7_RS07455 or WU7_RS08760 or WU7_RS16875 or WU7_RS07905 or WU7_RS14930 or WU7_RS03975 or WU7_RS06375 or WU7_RS06380)

19. L-alanyl-L-leucine transport via ABC system
   L-alanyl-L-leucine [extracellular space] + ATP [cytosol] + H2O [cytosol] -> ADP [cytosol] + L-alanyl-L-leucine [cytosol] + H+ [cytosol] + phosphate [cytosol]
   Genes: (WU7_RS16970 or WU7_RS07930) or (WU7_RS16960 or WU7_RS07920) or (WU7_RS16975 or WU7_RS07925) or (WU7_RS12005 or WU7_RS16875 or WU7_RS07905 or WU7_RS06380 or WU7_RS14930 or WU7_RS03975 or WU7_RS06375 or WU7_RS16955 or WU7_RS07455 or WU7_RS08760 or WU7_RS16685 or WU7_RS10655)

20. Transport of Alanine via Pat4
   L-alanine [extracellular space] <-> L-alanine [cytosol]
   Genes: 1169249.3.1093.peg

21. L-alanyl-L-threonine transport via ABC system
   L-alanyl-L-threonine [extracellular space] + ATP [cytosol] + H2O [cytosol] -> ADP [cytosol] + L-alanyl-L-threonine [cytosol] + H+ [cytosol] + phosphate [cytosol]
   Genes: (WU7_RS16970 or WU7_RS07930) or (WU7_RS16960 or WU7_RS07920) or (WU7_RS07925 or WU7_RS16975) or (WU7_RS12005 or WU7_RS16955 or WU7_RS07455 or WU7_RS08760 or WU7_RS16685 or WU7_RS10655 or WU7_RS07905 or WU7_RS16875 or WU7_RS06380 or WU7_RS14930 or WU7_RS06375 or WU7_RS03975)

22. Allatoin transport in via proton symport
   Allantoin [extracellular space] + H+ [extracellular space] <-> Allantoin [cytosol] + H+ [cytosol]
   Genes: WU7_RS17705 or WU7_RS16175

23. arbutin transport via PEP:Pyr PTS
   Arbutin [extracellular space] + Phosphoenolpyruvate [cytosol] -> Arbutin 6-phosphate [cytosol] + Pyruvate [cytosol]
   Genes: unknown gene and (WU7_RS14335 or WU7_RS11120 or WU7_RS04890) and (WU7_RS11120 or WU7_RS04890 or WU7_RS14335) and (WU7_RS04890 or WU7_RS11120 or WU7_RS14335) and WU7_RS06995

24. L-arabinose transport via ABC system, EC 3.6.3.17
   L-arabinose [extracellular space] + ATP [cytosol] + H2O [cytosol] -> ADP [cytosol] + L-arabinose [cytosol] + H+ [cytosol] + phosphate [cytosol]
   Genes: (WU7_RS13255 and WU7_RS13245 and WU7_RS13250) or WU7_RS08060

25. L-arginine transport via ABC system, EC 3.6.3.21
   L-arginine [extracellular space] + ATP [cytosol] + H2O [cytosol] -> ADP [cytosol] + L-arginine [cytosol] + H+ [cytosol] + phosphate [cytosol]
   Genes: 1169249.3.885_30.peg

26. Y+Lat2 Utilized Transport
   L-arginine [extracellular space] + Ornithine [cytosol] <-> L-arginine [cytosol] + Ornithine [extracellular space]
   Genes: 1169249.3.163.peg

27. L arginine transport in via proton symport
   L-arginine [extracellular space] + H+ [extracellular space] -> L-arginine [cytosol] + H+ [cytosol]

28. arsenobetaine transport in via ABC system
   Arsenobetaine [extracellular space] + ATP [cytosol] + H2O [cytosol] -> ADP [cytosol] + Arsenobetaine [cytosol] + H+ [cytosol] + phosphate [cytosol]
   Genes: WU7_RS14530 and WU7_RS14525 and WU7_RS14530

29. L-asparagine reversible transport via proton symport
   L-asparagine [extracellular space] + H+ [extracellular space] <-> L-asparagine [cytosol] + H+ [cytosol]

30. L-aspartate reversible transport via proton symport
   L-aspartate [extracellular space] + H+ [extracellular space] <-> L-aspartate [cytosol] + H+ [cytosol]

31. Calcium transport via proton antiport, irreversible
   calcium(2+) [extracellular space] + H+ [cytosol] -> calcium(2+) [cytosol] + H+ [extracellular space]

32. Cob(1)alamin transport via ABC system, EC 3.6.3.33
   ATP [cytosol] + Cob(I)alamin [extracellular space] + H2O [cytosol] -> ADP [cytosol] + Cob(I)alamin [cytosol] + H+ [cytosol] + phosphate [cytosol]
   Genes: WU7_RS11275 and WU7_RS11270 and WU7_RS11265 and unknown gene

33. Cob(II)alamin transport via ABC system
   ATP [cytosol] + Cob(II)alamin [extracellular space] + H2O [cytosol] -> ADP [cytosol] + Cob(II)alamin [cytosol] + H+ [cytosol] + phosphate [cytosol]
   Genes: WU7_RS11265 and WU7_RS11270 and WU7_RS11275

34. cadmium transport out via ABC system, EC 3.6.3.3, 3.6.3.46
   ATP [cytosol] + Cadmium [cytosol] + H2O [cytosol] -> ADP [cytosol] + Cadmium [extracellular space] + H+ [cytosol] + phosphate [cytosol]
   Genes: WU7_RS07755 or WU7_RS05020 or WU7_RS14455 or WU7_RS07220 or WU7_RS10450

35. cellobiose transport via PEPPyr PTS
   cellobiose [extracellular space] + Phosphoenolpyruvate [cytosol] -> 6-Phospho-beta-D-glucosyl-(1,4)-D-glucose [cytosol] + Pyruvate [cytosol]
   Genes: (WU7_RS08470 and (WU7_RS09240 or WU7_RS08475 or WU7_RS08445 or WU7_RS07580 or WU7_RS04995 or WU7_RS10755)) or (WU7_RS09235 or WU7_RS08465 or WU7_RS11900 or WU7_RS08440)

36. L-cysteinylglycine transport via ABC system
   ATP [cytosol] + L-cysteinylglycine [extracellular space] + H2O [cytosol] -> ADP [cytosol] + L-cysteinylglycine [cytosol] + H+ [cytosol] + phosphate [cytosol]
   Genes: (WU7_RS07930 or WU7_RS16970) or (WU7_RS07920 or WU7_RS16960) or (WU7_RS07925 or WU7_RS16975) or (WU7_RS12005 or WU7_RS03975 or WU7_RS14930 or WU7_RS06375 or WU7_RS06380 or WU7_RS07905 or WU7_RS16875 or WU7_RS10655 or WU7_RS16685 or WU7_RS07455 or WU7_RS08760 or WU7_RS16955)

37. choline transport via ABC system
   ATP [cytosol] + Choline [extracellular space] + H2O [cytosol] -> ADP [cytosol] + Choline [cytosol] + H+ [cytosol] + phosphate [cytosol]
   Genes: WU7_RS07720 and WU7_RS07710 and WU7_RS07715 and WU7_RS07705

38. Choline ABC transport
   ATP [cytosol] + Choline sulfate [extracellular space] + H2O [cytosol] -> ADP [cytosol] + Choline sulfate [cytosol] + H+ [cytosol] + phosphate [cytosol]
   Genes: WU7_RS07720 and WU7_RS07705 and WU7_RS07715 and WU7_RS07710

39. citrate transport in via proton symport
   Citrate [extracellular space] + H+ [extracellular space] -> Citrate [cytosol] + H+ [cytosol]

40. CO2 Transporter via Diffusion
   CO2 [extracellular space] <-> CO2 [cytosol]

41. cobalt transport in/out via permease (no H+)
   Co2+ [cytosol] <-> Co2+ [extracellular space]
   Genes: WU7_RS08315

42. L-carnitine transport via ABC system
   ATP [cytosol] + L-Carnitine [extracellular space] + H2O [cytosol] -> ADP [cytosol] + L-Carnitine [cytosol] + H+ [cytosol] + phosphate [cytosol]
   Genes: WU7_RS07715 and WU7_RS07705 and WU7_RS07710 and WU7_RS07720

43. cytosine transport in via proton symport
   cytosine [extracellular space] + H+ [extracellular space] -> cytosine [cytosol] + H+ [cytosol]
   Genes: WU7_RS17705

44. Crotono-betaine ABC transport
   ATP [cytosol] + crotonobetaine [extracellular space] + H2O [cytosol] -> ADP [cytosol] + crotonobetaine [cytosol] + H+ [cytosol] + phosphate [cytosol]
   Genes: WU7_RS14525 and WU7_RS14530 and WU7_RS14530

45. L-cysteine reversible transport via proton symport
   L-cysteine [extracellular space] + H+ [extracellular space] <-> L-cysteine [cytosol] + H+ [cytosol]

46. Gemcitabine (2,2-difluorodeoxycytidine) Purine nucleoside ABC transporter
   ATP [cytosol] + Gemcitabine [extracellular space] + H2O [cytosol] -> ADP [cytosol] + Gemcitabine [cytosol] + H+ [cytosol] + phosphate [cytosol]
   Genes: 1169249.3.197_22.peg or 1169249.3.198_22.peg or 1169249.3.199_23.peg or 1169249.3.200_24.peg or 1169249.3.201_25.peg

47. 2,2-Difluorodeoxyuridine export
   2,2-Difluorodeoxyuridine [cytosol] -> 2,2-Difluorodeoxyuridine [extracellular space]
   Genes: 1169249.3.197_22.peg or 1169249.3.198_22.peg or 1169249.3.199_23.peg or 1169249.3.200_24.peg or 1169249.3.201_25.peg

48. L-Dopa/Dopamine antiport
   L-dopa [extracellular space] + Dopamine [cytosol] <-> L-dopa [cytosol] + Dopamine [extracellular space]
   Genes: 1169249.3.633.peg

49. L-Dopa/Dopamine antiport via Na+ and proton
   L-dopa [extracellular space] + Dopamine [cytosol] + H+ [cytosol] + Sodium [extracellular space] <-> L-dopa [cytosol] + Dopamine [extracellular space] + H+ [extracellular space] + Sodium [cytosol]
   Genes: 1169249.3.634.peg

50. Deoxyribose transport via ABC system
   ATP [cytosol] + 2-deoxy-D-ribose [extracellular space] + H2O [cytosol] -> ADP [cytosol] + 2-deoxy-D-ribose [cytosol] + H+ [cytosol] + phosphate [cytosol]
   Genes: unknown genes and WU7_RS15990 and unknown gene

51. Ethanolamine transport in via proton symport
   Ethanolamine [extracellular space] + H+ [extracellular space] -> Ethanolamine [cytosol] + H+ [cytosol]
   Genes: WU7_RS11175

52. ethanol reversible transport via proton symport
   Ethanol [extracellular space] + H+ [extracellular space] <-> Ethanol [cytosol] + H+ [cytosol]

53. 5-fluorocytosine transport via Faciliated Diffusion
   5-Fluorocytosine [extracellular space] <-> 5-Fluorocytosine [cytosol]

54. iron (II) transport via ABC system
   ATP [cytosol] + Fe2+ [extracellular space] + H2O [cytosol] -> ADP [cytosol] + Fe2+ [cytosol] + H+ [cytosol] + phosphate [cytosol]
   Genes: WU7_RS05600

55. iron (III) transport via ABC system, EC 3.6.3.30
   ATP [cytosol] + Fe3+ [extracellular space] + H2O [cytosol] -> ADP [cytosol] + Fe3+ [cytosol] + H+ [cytosol] + phosphate [cytosol]

56. Ferrichrome transport via ABC module
   ATP [cytosol] + Ferrichrome [extracellular space] + H2O [cytosol] -> ADP [cytosol] + Ferrichrome [cytosol] + H+ [cytosol] + phosphate [cytosol]
   Genes: (WU7_RS16885 and (WU7_RS16890 or WU7_RS16895) and WU7_RS16880) or (WU7_RS04420 and unknown genes

57. Folate Transport by ABCa11
   ATP [cytosol] + Folate [cytosol] + H2O [cytosol] -> ADP [cytosol] + Folate [extracellular space] + H+ [cytosol] + phosphate [cytosol]
   Genes: 1169249.3.931_25.peg

58. Folate secretion
   Folate [cytosol] -> Folate [extracellular space]

59. formate transport in via proton symport
   Formate [extracellular space] + H+ [extracellular space] <-> Formate [cytosol] + H+ [cytosol]
   Genes: WU7_RS16820 or WU7_RS10380

60. D-fructose transport via PEP:Pyr PTS
   D-Fructose [extracellular space] + Phosphoenolpyruvate [cytosol] -> D-Fructose 1-phosphate [cytosol] + Pyruvate [cytosol]
   Genes: (WU7_RS07025 or WU7_RS10680 or WU7_RS10690) and unknown gene and (WU7_RS07025 or WU7_RS10680 or WU7_RS10690) and WU7_RS06995 and (WU7_RS07025 or WU7_RS10690 or WU7_RS10685 or WU7_RS10680)

61. Transport of D-Fructose via Uniport
   D-Fructose [extracellular space] <-> D-Fructose [cytosol]

62. Galactitol transport via PEP:Pyr PTS
   galactitol [extracellular space] + Phosphoenolpyruvate [cytosol] -> Galactitol 1-phosphate [cytosol] + Pyruvate [cytosol]
   Genes: WU7_RS06280 and (WU7_RS05935 or WU7_RS06285) and WU7_RS06995 and unknown gene and (WU7_RS06290 or WU7_RS05940)

63. D-galactose transport via ABC system, EC 3.6.3.17
   ATP [cytosol] + D-Galactose [extracellular space] + H2O [cytosol] -> ADP [cytosol] + D-Galactose [cytosol] + H+ [cytosol] + phosphate [cytosol]

64. Galactose Transport (Uniport)
   D-Galactose [extracellular space] <-> D-Galactose [cytosol]

65. D-glucosamine transport via PEP:Pyr PTS
   D-Glucosamine [extracellular space] + Phosphoenolpyruvate [cytosol] -> D-Glucosamine 6-phosphate [cytosol] + Pyruvate [cytosol]
   Genes: WU7_RS06995 and unknown gene

66. gbbtn[c] ABC transport
   ATP [cytosol] + gamma-butyrobetaine [extracellular space] + H2O [cytosol] -> ADP [cytosol] + gamma-butyrobetaine [cytosol] + H+ [cytosol] + phosphate [cytosol]
   Genes: WU7_RS14530 and WU7_RS14525 and WU7_RS14530

67. D-gluconate transport via proton symport, reversible
   D-gluconate [extracellular space] + H+ [extracellular space] <-> D-gluconate [cytosol] + H+ [cytosol]

68. D-glucose transport via ABC system, EC 3.6.3.17
   ATP [cytosol] + D-glucose [extracellular space] + H2O [cytosol] -> ADP [cytosol] + D-glucose [cytosol] + H+ [cytosol] + phosphate [cytosol]
   Genes: (WU7_RS13250 and WU7_RS13245 and WU7_RS13255) or WU7_RS08060

69. D-glucose transport via PEP:Pyr PTS
   D-glucose [extracellular space] + Phosphoenolpyruvate [cytosol] -> D-Glucose 6-phosphate [cytosol] + Pyruvate [cytosol]
   Genes: unknown genes and WU7_RS13795) or (WU7_RS13795 and unknown gene and WU7_RS06995 and unknown genes or ((WU7_RS08155 or WU7_RS03820) and (WU7_RS08155 or WU7_RS03820))

70. L-glutamine transport via ABC system, EC 3.6.3.21
   ATP [cytosol] + L-glutamine [extracellular space] + H2O [cytosol] -> ADP [cytosol] + L-glutamine [cytosol] + H+ [cytosol] + phosphate [cytosol]
   Genes: 1169249.3.1580_24.peg

71. L-glutamate transport via proton symport, reversible
   L-glutamate [extracellular space] + H+ [extracellular space] <-> L-glutamate [cytosol] + H+ [cytosol]
   Genes: WU7_RS05180

72. Glycyl-L-asparagine transport via ABC system
   ATP [cytosol] + Glycyl-L-asparagine [extracellular space] + H2O [cytosol] -> ADP [cytosol] + Glycyl-L-asparagine [cytosol] + H+ [cytosol] + phosphate [cytosol]
   Genes: (WU7_RS16970 or WU7_RS07930) or (WU7_RS07920 or WU7_RS16960) or (WU7_RS07925 or WU7_RS16975) or (WU7_RS12005 or WU7_RS07905 or WU7_RS16875 or WU7_RS06380 or WU7_RS06375 or WU7_RS14930 or WU7_RS03975 or WU7_RS16955 or WU7_RS08760 or WU7_RS07455 or WU7_RS16685 or WU7_RS10655)

73. Glycyl-L-aspartate transport via ABC system
   ATP [cytosol] + Glycyl-L-aspartate [extracellular space] + H2O [cytosol] -> ADP [cytosol] + Glycyl-L-aspartate [cytosol] + H+ [cytosol] + phosphate [cytosol]
   Genes: (WU7_RS16970 or WU7_RS07930) or (WU7_RS07920 or WU7_RS16960) or (WU7_RS16975 or WU7_RS07925) or (WU7_RS12005 or WU7_RS16685 or WU7_RS10655 or WU7_RS07455 or WU7_RS08760 or WU7_RS16955 or WU7_RS06375 or WU7_RS14930 or WU7_RS03975 or WU7_RS06380 or WU7_RS16875 or WU7_RS07905)

74. Glycine betaine transport via ABC system
   ATP [cytosol] + glycine betaine [extracellular space] + H2O [cytosol] -> ADP [cytosol] + glycine betaine [cytosol] + H+ [cytosol] + phosphate [cytosol]
   Genes: (WU7_RS14530 and WU7_RS14530 and WU7_RS14525) or WU7_RS06815 or WU7_RS06820 or WU7_RS14525

75. Gly-Cys ABC transporter
   ATP [cytosol] + Gly-Cys [extracellular space] + H2O [cytosol] -> ADP [cytosol] + Gly-Cys [cytosol] + H+ [cytosol] + phosphate [cytosol]
   Genes: (WU7_RS16970 or WU7_RS07930) or (WU7_RS07920 or WU7_RS16960) or (WU7_RS07925 or WU7_RS16975) or (WU7_RS12005 or WU7_RS07905 or WU7_RS16875 or WU7_RS06380 or WU7_RS14930 or WU7_RS03975 or WU7_RS06375 or WU7_RS16955 or WU7_RS08760 or WU7_RS07455 or WU7_RS16685 or WU7_RS10655)

76. Glycerol Transport via Channel
   Glycerol [cytosol] <-> Glycerol [extracellular space]
   Genes: WU7_RS12420

77. Glycyl-L-glutamine transport via ABC system
   ATP [cytosol] + Glycyl-L-glutamine [extracellular space] + H2O [cytosol] -> ADP [cytosol] + Glycyl-L-glutamine [cytosol] + H+ [cytosol] + phosphate [cytosol]
   Genes: (WU7_RS16970 or WU7_RS07930) or (WU7_RS07920 or WU7_RS16960) or (WU7_RS07925 or WU7_RS16975) or (WU7_RS16955 or WU7_RS16685 or WU7_RS10655 or WU7_RS07455 or WU7_RS08760 or WU7_RS16875 or WU7_RS07905 or WU7_RS06375 or WU7_RS14930 or WU7_RS03975 or WU7_RS06380 or WU7_RS12005)

78. Glycyl-L-glutamate transport via ABC system
   ATP [cytosol] + Glycyl-L-glutamate [extracellular space] + H2O [cytosol] -> ADP [cytosol] + Glycyl-L-glutamate [cytosol] + H+ [cytosol] + phosphate [cytosol]
   Genes: (WU7_RS16970 or WU7_RS07930) or (WU7_RS16960 or WU7_RS07920) or (WU7_RS16975 or WU7_RS07925) or (WU7_RS06380 or WU7_RS14930 or WU7_RS06375 or WU7_RS03975 or WU7_RS16875 or WU7_RS07905 or WU7_RS08760 or WU7_RS07455 or WU7_RS16685 or WU7_RS10655 or WU7_RS16955 or WU7_RS12005)

79. Transport of Glycylleucine by the Apical Pept1 Amino Acid Transporters
   Glycylleucine [extracellular space] + H+ [extracellular space] -> Glycylleucine [cytosol] + H+ [cytosol]
   Genes: (WU7_RS07930 or WU7_RS16970) or (WU7_RS16960 or WU7_RS07920) or (WU7_RS07925 or WU7_RS16975) or (WU7_RS12005 or WU7_RS16955 or WU7_RS07455 or WU7_RS08760 or WU7_RS16685 or WU7_RS10655 or WU7_RS07905 or WU7_RS16875 or WU7_RS06380 or WU7_RS14930 or WU7_RS03975 or WU7_RS06375)

80. Glycyl-L-methionine transport via ABC system
   ATP [cytosol] + Glycyl-L-methionine [extracellular space] + H2O [cytosol] -> ADP [cytosol] + Glycyl-L-methionine [cytosol] + H+ [cytosol] + phosphate [cytosol]
   Genes: (WU7_RS07930 or WU7_RS16970) or (WU7_RS16960 or WU7_RS07920) or (WU7_RS16975 or WU7_RS07925) or (WU7_RS07455 or WU7_RS08760 or WU7_RS16685 or WU7_RS10655 or WU7_RS16955 or WU7_RS06380 or WU7_RS06375 or WU7_RS14930 or WU7_RS03975 or WU7_RS16875 or WU7_RS07905 or WU7_RS12005)

81. Glycyl-L-phenylalanine transport via ABC system
   ATP [cytosol] + Glycylphenylalanine [extracellular space] + H2O [cytosol] -> ADP [cytosol] + Glycylphenylalanine [cytosol] + H+ [cytosol] + phosphate [cytosol]
   Genes: (WU7_RS16970 or WU7_RS07930) or (WU7_RS16960 or WU7_RS07920) or (WU7_RS07925 or WU7_RS16975) or (WU7_RS12005 or WU7_RS06375 or WU7_RS14930 or WU7_RS03975 or WU7_RS06380 or WU7_RS16875 or WU7_RS07905 or WU7_RS10655 or WU7_RS16685 or WU7_RS08760 or WU7_RS07455 or WU7_RS16955)

Subsystem: Transport, extracellular